Transport, Outer Membrane in Marinobacter adhaerens HP15
Subsystem of Marinobacter-adhaerens-HP15-LB (27410/course-materials), a genome-scale metabolic model of Marinobacter adhaerens HP15. It holds 29 reactions and 15 genes.
The model file names no subsystems; reactions are grouped by the subsystem or pathway that their identifiers have in BiGG, VMH, KEGG or MetaCyc, so a group may be only a fragment of its pathway.

- 3-Methylbutanoic acid [extracellular space] <-> 3-Methylbutanoic acid [periplasm]. 3-methylbutanoic acid transport via diffusion (extracellular to periplasm), encoded by yfiB or WP_041646815.1.
- Arsenate [extracellular space] <-> Arsenate [periplasm]. Arsenate transporter (extracellular to periplasm), encoded by yfiB or WP_041646815.1.
- Butanol [extracellular space] <-> Butanol [periplasm]. Butanol transport via diffusion (extracellular to periplasm), encoded by yfiB or WP_041646815.1.
- Choline sulfate [extracellular space] <-> Choline sulfate [periplasm]. CHOLS LPAREN ex RPAREN, encoded by cysM.
- Chloramphenicol [periplasm] + H+ [periplasm] -> H+ [cytosol] + Chloramphenicol [extracellular space]. Chloramphenicol transport via TolC system, encoded by (KQ249_RS06385 and KQ249_RS08795) or (KQ249_RS06385 and KQ249_RS08800) or (KQ249_RS06385 and KQ249_RS08795 and KQ249_RS08800).
- Dodecanoate (n-C12:0) [extracellular space] -> Dodecanoate (n-C12:0) [periplasm]. Fatty acid (dodecanoate) transport via facilitated irreversible diffusion (extracellular to periplasm), encoded by WP_169702127.1.
- Doxorubicin [periplasm] + H+ [periplasm] -> H+ [cytosol] + Doxorubicin [extracellular space]. Doxorubicin transport via TolC system, encoded by (KQ249_RS06385 and KQ249_RS08795) or (KQ249_RS06385 and KQ249_RS08800) or (KQ249_RS06385 and KQ249_RS08795 and KQ249_RS08800).
- Fe(III)dicitrate [extracellular space] + H+ [periplasm] -> H+ [cytosol] + Fe(III)dicitrate [periplasm]. Ferric-dicitrate transport via ton system (extracellular), encoded by (tolQ and KQ249_RS04670) or (tolR and tolQ and KQ249_RS04670) or (tolQ and KQ249_RS14455 and KQ249_RS03010).
- Fe-enterobactin [extracellular space] + H+ [periplasm] -> H+ [cytosol] + Fe-enterobactin [periplasm]. Fe-enterobactin transport via ton system (extracellular), encoded by tolQ or (tolR and tolQ) or (tolQ and KQ249_RS14455).
- Fusidic acid [periplasm] + H+ [periplasm] -> H+ [cytosol] + Fusidic acid [extracellular space]. Fusidic acid transport via TolC system, encoded by (KQ249_RS06385 and KQ249_RS08795) or (KQ249_RS06385 and KQ249_RS08800) or (KQ249_RS06385 and KQ249_RS08795 and KQ249_RS08800).
- Guanine [extracellular space] <-> Guanine [periplasm]. Guanine transport via diffusion (extracellular to periplasm), encoded by yfiB or WP_041646815.1.
- Hexadecanoate (n-C16:0) [extracellular space] -> Hexadecanoate (n-C16:0) [periplasm]. Hexadecanoate transport via facilitated irreversible diffusion (extracellular to periplasm), encoded by WP_169702127.1.
- Hexadecenoate (n-C16:1) [extracellular space] -> Hexadecenoate (n-C16:1) [periplasm]. Hexadecenoate transport via facilitated irreversible diffusion (extracellular to periplasm), encoded by WP_169702127.1.
- Maltohexaose [extracellular space] -> Maltohexaose [periplasm]. Maltohexaose transport via diffusion (extracellular to periplasm) irreversible, no gene assigned.
- H+ [periplasm] + Minocycline [periplasm] -> H+ [cytosol] + Minocycline [extracellular space]. Minocycline transport via TolC system, encoded by (KQ249_RS06385 and KQ249_RS08795) or (KQ249_RS06385 and KQ249_RS08800) or (KQ249_RS06385 and KQ249_RS08795 and KQ249_RS08800).
- M-Xylene [extracellular space] <-> M-Xylene [periplasm]. Xylt1, no gene assigned.
- Octadecanoate (n-C18:0) [extracellular space] -> Octadecanoate (n-C18:0) [periplasm]. Octadecanoate transport via facilitated irreversible diffusion (extracellular to periplasm), encoded by WP_169702127.1.
- Octadecenoate (n-C18:1) [extracellular space] -> Octadecenoate (n-C18:1) [periplasm]. Octadecenoate (n-C18:1) transport via facilitated irreversible diffusion (extracellular to periplasm), encoded by WP_169702127.1.
- Protoheme [periplasm] -> Protoheme [extracellular space]. Protoheme transport irreversible out via diffusion (periplasm to extracellular), no gene assigned.
- P-methyltoluene [extracellular space] <-> P-methyltoluene [periplasm]. P Xylt1, no gene assigned.
- H+ [periplasm] + Salmochelin-S4-Fe-III [extracellular space] -> H+ [cytosol] + Salmochelin-S4-Fe-III [periplasm]. Salmochelin S4 Fe III transport via ton system extracellular, encoded by tolQ or (tolR and tolQ) or (tolQ and KQ249_RS19095) or (tolR and tolQ and KQ249_RS18790) or (tolR and tolQ and KQ249_RS19095).
- Toluene [extracellular space] <-> Toluene [periplasm]. Toluene  outer membrane porin transport, encoded by yfiB or KQ249_RS18730 or WP_041646815.1.
- Tetradecanoate (n-C14:0) [extracellular space] -> Tetradecanoate (n-C14:0) [periplasm]. Tetradecanoate transport via facilitated irreversible diffusion (extracellular to periplasm), encoded by WP_169702127.1.
- Tetradecenoate (n-C14:1) [extracellular space] -> Tetradecenoate (n-C14:1) [periplasm]. Tetradecenoate transport via facilitated irreversible diffusion (extracellular to periplasm), encoded by WP_169702127.1.
- H+ [periplasm] + Tetracycline [periplasm] -> H+ [cytosol] + Tetracycline [extracellular space]. Tetracycline transport via TolC system, encoded by (KQ249_RS06385 and KQ249_RS08795) or (KQ249_RS06385 and KQ249_RS08800) or (KQ249_RS06385 and KQ249_RS08795 and KQ249_RS08800).
- Novobiocin [extracellular space] <-> Novobiocin [periplasm]. Novobiocin transport via diffusion (extracellular to periplasm), spontaneous (no gene).
- H+ [periplasm] + Novobiocin [periplasm] -> H+ [cytosol] + Novobiocin [extracellular space]. Novobiocin transport via TolC system, encoded by (KQ249_RS06385 and KQ249_RS08795) or (KQ249_RS06385 and KQ249_RS08800) or (KQ249_RS06385 and KQ249_RS08795 and KQ249_RS08800).
- Rifampin [extracellular space] <-> Rifampin [periplasm]. Rifampin transport via diffusion (extracellular to periplasm), spontaneous (no gene).
- H+ [periplasm] + Rifampin [periplasm] -> H+ [cytosol] + Rifampin [extracellular space]. Rifampin transport via TolC system, encoded by (KQ249_RS06385 and KQ249_RS08795) or (KQ249_RS06385 and KQ249_RS08800) or (KQ249_RS06385 and KQ249_RS08795 and KQ249_RS08800).